Path2Models BMID000000142349: Tropane, piperidine and pyridine alkaloid biosynthesis
Organism: Eubacterium siraeum 70/3
2 reactions and 1 gene.
The model assigns no subsystems; reactions are grouped by the KEGG pathway of their KEGG reaction, so a group may be only a fragment of its pathway. Arrows are two-way because the pipeline did not curate directions.

1. L-Phenylalanine:2-oxoglutarate aminotransferase (MNXR32168_i), EC 2.6.1.1, 2.6.1.24, 2.6.1.42, 2.6.1.5, 2.6.1.57, 2.6.1.58, 2.6.1.60, 2.6.1.7, 2.6.1.9
   2-oxoglutarate + L-phenylalanine <-> keto-phenylpyruvate + L-glutamate  (intracellular)
   Genes: EUS_07980

2. L-phenylalanine:pyruvate aminotransferase (MNXR8072_i), EC 2.6.1.58
   pyruvate + L-phenylalanine <-> keto-phenylpyruvate + L-alanine zwitterion  (intracellular)
   Genes: EUS_07980